bin.57 (ParkinsonLab/Chicken_microbiome): Bifidobacterium shunt
Organism: an organism or community that the file does not name
19 reactions and 6 genes.

1. ATP:pyruvate 2-O-phosphotransferase (rxn00148_c0), EC 2.7.1.40
   ADP + H+ + Phosphoenolpyruvate -> ATP + Pyruvate  (cytosol)
   Genes: k141_135594_6271_7683

2. ATP:D-glucose 6-phosphotransferase (rxn00216_c0), EC 2.7.1.1, 2.7.1.2
   D-Glucose + ATP -> ADP + H+ + D-glucose-6-phosphate  (cytosol)
   Genes: k141_10061_1391_153

3. D-glucose-6-phosphate aldose-ketose-isomerase (rxn00558_c0), EC 5.3.1.9
   D-glucose-6-phosphate <-> D-fructose-6-phosphate  (cytosol)
   Genes: k141_842883_1150_5

4. beta-D-Glucose 6-phosphate ketol-isomerase (rxn02380_c0), EC 5.3.1.9
   beta-D-Glucose 6-phosphate <-> D-fructose-6-phosphate  (cytosol)
   Genes: k141_842883_1150_5

5. alpha-D-Glucose 6-phosphate ketol-isomerase (rxn01977_c0), EC 5.3.1.9
   D-glucose-6-phosphate <-> beta-D-Glucose 6-phosphate  (cytosol)
   Genes: k141_842883_1150_5

6. ATP:acetate phosphotransferase (rxn00225_c0), EC 2.7.2.1
   ATP + Acetate <-> ADP + Acetylphosphate  (cytosol)
   Genes: k141_127635_3132_4322

7. GTP:pyruvate 2-O-phosphotransferase (rxn00304_c0), EC 2.7.1.40
   H+ + Phosphoenolpyruvate + GDP -> Pyruvate + GTP  (cytosol)
   Genes: k141_135594_6271_7683

8. CTP:pyruvate 2-O-phosphotransferase (rxn00411_c0), EC 2.7.1.40
   H+ + Phosphoenolpyruvate + CDP -> Pyruvate + CTP  (cytosol)
   Genes: k141_135594_6271_7683

9. UTP:pyruvate 2-O-phosphotransferase (rxn00460_c0), EC 2.7.1.40
   H+ + UDP + Phosphoenolpyruvate -> Pyruvate + UTP  (cytosol)
   Genes: k141_135594_6271_7683

10. ITP:pyruvate 2-O-phosphotransferase (rxn00517_c0), EC 2.7.1.40
   H+ + Phosphoenolpyruvate + IDP -> Pyruvate + ITP  (cytosol)
   Genes: k141_135594_6271_7683

11. dATP:pyruvate 2-O-phosphotransferase (rxn00840_c0), EC 2.7.1.40
   H+ + Phosphoenolpyruvate + dADP -> Pyruvate + dATP  (cytosol)
   Genes: k141_135594_6271_7683

12. ATP:3-phospho-D-glycerate 1-phosphotransferase (rxn01100_c0), EC 2.7.2.3
   ATP + 3-Phosphoglycerate <-> ADP + 1,3-Bisphospho-D-glycerate  (cytosol)
   Genes: k141_631740_2405_3718

13. D-Ribulose-5-phosphate 3-epimerase (rxn01116_c0), EC 5.1.3.1
   D-Ribulose5-phosphate <-> D-Xylulose5-phosphate  (cytosol)
   Genes: k141_828888_1473_2108

14. ATP:beta-D-glucose 6-phosphotransferase (rxn01169_c0), EC 2.7.1.1, 2.7.1.2
   beta-D-Glucose + ATP -> ADP + H+ + beta-D-Glucose 6-phosphate  (cytosol)
   Genes: k141_10061_1391_153

15. dGTP:pyruvate 2-O-phosphotransferase (rxn01354_c0), EC 2.7.1.40
   H+ + Phosphoenolpyruvate + dGDP -> Pyruvate + dGTP  (cytosol)
   Genes: k141_135594_6271_7683

16. NTP:pyruvate O2-phosphotransferase (rxn01667_c0), EC 2.7.1.40
   H+ + Phosphoenolpyruvate + NDP -> Pyruvate + NTP  (cytosol)
   Genes: k141_135594_6271_7683

17. ATP:alpha-D-glucose 6-phosphotransferase (rxn15249_c0), EC 2.7.1.1, 2.7.1.2
   ATP + ALPHA-D-GLUCOSE -> ADP + H+ + 6-O-phosphonato-alpha-D-glucopyranose  (cytosol)
   Genes: k141_10061_1391_153

18. alpha-D-Glucose 6-phosphate ketol-isomerase (rxn15364_c0), EC 5.3.1.9
   6-O-phosphonato-alpha-D-glucopyranose <-> 6-O-phosphonato-beta-D-fructofuranose  (cytosol)
   Genes: k141_842883_1150_5

19. Ribulose Phosphate 3 Epimerase (rxn33862_c0), EC 5.1.3.1
   L-ribulose-5-phosphate <-> L-Xylulose 5-phosphate  (cytosol)
   Genes: k141_828888_1473_2108